One subsystem of Phenylobacterium-zucineum (paromita98/RECONSTRUCTION-OF-GENOME-SCALE-METABOLIC-MODEL), a genome-scale metabolic model of Phenylobacterium zucineum: 4 reactions and 1 gene.

1. L-threonine acetaldehyde-lyase (glycine-forming), EC 4.1.2.48, 4.1.2.5
   L-Threonine => Acetaldehyde + Glycine  (cytosol)
   Genes: NC_011144_1_826563_825562

2. L-Allothreonine acetaldehyde-lyase, EC 4.1.2.48, 4.1.2.5
   L-Allothreonine <=> Acetaldehyde + Glycine  (cytosol)
   Genes: NC_011144_1_826563_825562

3. acetaldehyde:NAD+ oxidoreductase (CoA-acetylating), EC 1.2.1.10
   NAD + CoA + Acetaldehyde <=> H+ + NADH + Acetyl-CoA  (cytosol)

4. butanal:NAD+ oxidoreductase (CoA-acylating), EC 1.2.1.10
   NAD + CoA + Butanal <=> H+ + NADH + Butyryl-CoA  (cytosol)

Subsystem: L-threonine degradation IV